Biosynthesis of various plant secondary metabolites - Citrobacter sp. Y3
KEGG pathway ciy00999
Organism: Citrobacter sp. Y3 (Prokaryotes > Bacteria > Enterobacteria > Citrobacter)
The steps and any description are KEGG's general ones. This genome's genes are matched to them by orthology.
Only part of this genome's gene assignments is listed here.
Class: Metabolism > Biosynthesis of other secondary metabolites

## Reactions
L-Methionine => S-Adenosyl-L-methionine. Orthophosphate + Diphosphate + S-Adenosyl-L-methionine <=> ATP + L-Methionine + H2O (R00177, EC 2.5.1.6). Catalysed by S-adenosylmethionine synthetase: metK (HAP28_04775).
cis-beta-D-Glucosyl-2-hydroxycinnamate => cis-2-Hydroxycinnamate. cis-beta-D-Glucosyl-2-hydroxycinnamate + H2O <=> cis-2-Hydroxycinnamate + D-Glucose (R04998, EC 3.2.1.21). Catalysed by beta-glucosidase: bglX (HAP28_16505).
